One subsystem of Clostridium_bartlettii (ChildrenGutMicrobialGEMs), a genome-scale metabolic model of Intestinibacter bartlettii: 6 reactions.

- (R)-S-Lactoylglutathione ⇌ GSH + 2-Oxopropanal in the cyrosol. S Lactoylglutathione methylglyoxal lyase isomerizing (EC 4.4.1.5), no gene assigned.
- Acetyl-CoA + Formate ⇌ CoA + Pyruvate in the cyrosol. Acetyl-CoA:formate C-acetyltransferase (EC 2.3.1.54), no gene assigned.
- NADP + L-Malate ⇌ CO2 + NADPH + Pyruvate in the cyrosol. (S)-Malate:NADP+ oxidoreductase(oxaloacetate-decarboxylating) (EC 1.1.1.38), no gene assigned.
- L-Lactate + 2 Cytochrome c3+ ⇌ 2 H+ + Pyruvate + 2 Cytochrome c2+ in the cyrosol. (S)-Lactate:ferricytochrome-c 2-oxidoreductase (EC 1.1.2.3), no gene assigned.
- H+ + ATP + Phosphate + Pyruvate ⇌ PPi + Phosphoenolpyruvate + AMP in the cyrosol. ATP:pyruvate,orthophosphate phosphotransferase (EC 2.7.9.1), no gene assigned.
- H2O + (R)-S-Lactoylglutathione → H+ + GSH + D-Lactate in the cyrosol. S-(2-Hydroxyacyl)glutathione hydrolase (EC 3.1.2.6), no gene assigned.

Subsystem: Pyruvate metabolism